A KEGG organism pathway
Organism: Shewanella baltica OS117 (Prokaryotes > Bacteria > other Gammaproteobacteria > Shewanella)
Derived from the reference map by orthology, which does not show that the pathway is active here.
Only part of this genome's gene assignments is listed here.

[Reactions]
  UDP-glucose <=> UDP-glucuronate. UDP-glucose + H2O + 2 NAD+ <=> UDP-glucuronate + 2 NADH + 2 H+ (R00286, EC 1.1.1.22). Catalysed by UDPglucose 6-dehydrogenase: Sbal117_0071.
  D-Glucose 1-phosphate => UDP-glucose. UTP + D-Glucose 1-phosphate <=> Diphosphate + UDP-glucose (R00289, EC 2.7.7.9). Catalysed by UTP--glucose-1-phosphate uridylyltransferase: Sbal117_1592.
  D-Ribulose 5-phosphate <=> D-Xylulose 5-phosphate (R01529, EC 5.1.3.1). Catalysed by ribulose-phosphate 3-epimerase: Sbal117_4263.

The pathway described above: Pentose and glucuronate interconversions - Shewanella baltica OS117
KEGG pathway sbs00040
Class: Metabolism > Carbohydrate metabolism
